Reactions with no subsystem in Clostridium botulinum CDC_1436
Subsystem of 1408283.5 (emmamglass/PATHGENN), a genome-scale metabolic model of Clostridium botulinum CDC_1436. It holds 94 reactions and 199 genes.
The model names genes by KEGG entries, such as nap:C3L23_05350. These are probably homologs, not this organism's own genes.

- 2 GTP <-> 2 PPi + 2 H+ + cdiGMP in the cytosol. Pled (EC 2.7.7.65), encoded by nap:C3L23_05350 or gur:Gura_1886 or dav:DESACE_07545 or cck:Ccar_23495 or mmh:Mmah_1021 or geb:GM18_1190 or cale:FDN13_13375 or hyo:NNO_1164 or mpur:MARPU_11275 or pfla:Pflav_040780 or dto:TOL2_C16530 or pdc:CDIF630_00650 or wsu:WS0414 or mzi:HWN40_06070 or pek:FFJ24_001360 or arc:ABLL_1602 or psuu:Psuf_074940 or gen:GM3709_169 or ank:AnaeK_3557 or caby:Cabys_1654 or mzi:HWN40_08825 or slr:L21SP2_2865 or mev:Metev_1159 or cad:Curi_c28900 or mzi:HWN40_09105 or dba:Dbac_1483 or mbd:MEBOL_005078 or sua:Saut_1873 or msj:MSSAC_2753 or ddf:DEFDS_0225 or gba:J421_2715 or mfz:AOB57_012800 or wsu:WS0344 or kal:KALB_2852 or pht:BLM14_10260 or csq:CSCA_1944 or daf:Desaf_1648 or kst:KSMBR1_1896 or pxv:FXF36_07865 or gfe:Gferi_25545 or tjr:TherJR_1765 or mbak:MSBR3_0584 or aab:A4R43_11530.
- H2O + cdiGMP <-> 5'-Phosphoguanylyl(3'->5')guanosine + H+ in the cytosol. Phosphodiesterase (Misleading) (EC 3.1.4.52), encoded by scot:HBA18_16695 or salh:HMF8227_02526 or zdf:AN401_00140 or sks:FCN78_13890 or psm:PSM_A1198 or mad:HP15_p187g91 or amal:I607_15875.
- N-Acetylmuramoyl-Ala + H2O <-> N-Acetyl-D-muramoate + L-Alanine in the cytosol. N-Acetylmuramoyl-Ala amidohydrolase (EC 3.5.1.28), encoded by cbi:CLJ_B1535 or cdrk:B9W14_03280 or ceu:A7L45_08425 or csq:CSCA_5254 or carg:RSJ17_10895 or cbi:CLJ_B3740 or cld:CLSPO_c13440 or cbol:CGC65_22710 or dhd:Dhaf_4849 or ctet:BN906_02294 or cchv:BTM20_02920 or cbf:CLI_3070 or ccoh:SAMEA4530647_1017 or ctyk:CTK_C04630 or cfm:BJL90_03590 or aur:HMPREF9243_1865 or cbi:CLJ_B3751 or csq:CSCA_3996 or micg:GJV80_20440 or cno:NT01CX_2157 or aft:BBF96_02750 or cbo:CBO3111 or baci:B1NLA3E_18355 or cdrk:B9W14_25140 or cld:CLSPO_c22840 or roc:HF520_02550 or cbi:CLJ_B3377 or cbo:CBO1751 or cbi:CLJ_B3376 or cpo:COPRO5265_1143 or cbi:CLJ_B2050 or cbi:CLJ_B3176 or cbi:CLJ_B3094 or bcl:ABC1351 or cck:Ccar_03265 or cbb:CLD_2469 or ctc:CTC_01537 or cbb:CLD_3235 or cdrk:B9W14_18950 or cbi:CLJ_B0252 or cby:CLM_1682 or cbj:H04402_03111 or cno:NT01CX_0649.
- 0.5 L-Alanine + 0.25 L-Arginine + 0.5 L-Asparagine + 0.5 L-Aspartate + 0.05 L-Cysteine + 0.25 L-Glutamine + 0.5 L-Glutamate + 0.5 Glycine + 0.05 L-Histidine + 0.5 L-Isoleucine + 0.5 L-Leucine + 0.5 L-Lysine + 0.25 L-Methionine + 0.5 L-Phenylalanine + 0.25 L-Proline + 0.5 L-Serine + 0.5 L-Threonine + 0.05 L-Tryptophan + 0.25 L-Tyrosine + 0.5 L-Valine + H2O + 20 ATP -> Protein biosynthesis + 20 ADP + 20 Phosphate in the cytosol. Protein biosynthesis, no gene assigned.
- 0.4 Protein biosynthesis + 0.15 RNA transcription + 0.05 DNA replication + 0.05 Lipid + 0.2 Cell Wall polymer + 0.2 Cofactor Pool + 20 H2O + 20 ATP -> Biomass + 20 ADP + 20 Phosphate in the cytosol. Biomass Reaction, no gene assigned.
- D-Glucuronyl-N-acetyl-1,3-beta-D-galactosaminylproteoglycan + UDP-N-acetyl-D-galactosamine <-> N-Acetyl-beta-D-galactosaminyl-1,4-beta-D-glucuronyl-N-acetyl-1,3- beta-D-galactosaminylproteoglycan + UDP in the cytosol. Udp-N-Acetyl-D-Galactosamine:D-Glucuronyl-N-Acetyl-1,3-Beta-D-Galactosaminylproteoglycan Beta-1,4-N-Acetylgalactosaminyltransferase (EC 2.4.1.175), encoded by pmu:PM0775 or fbl:Fbal_0446.
- N-Acetyl-beta-D-galactosaminyl-(1->4)-beta-D- glucuronosylproteoglycan + UDPglucuronate <-> beta-D-Glucuronosyl-(1->3)-N-acetyl-beta-D-galactosaminyl-(1->4)- beta-D-glucuronosylproteoglycan + UDP in the cytosol. Alpha-D-Glucuronate:N-Acetyl-Beta-D-Galactosaminyl-(1->4)-Beta-D-Glucuronosyl-Proteoglycan 3-Beta-Glucuronosyltransferase (EC 2.4.1.226), encoded by pmu:PM0775 or fbl:Fbal_0446.
- NAD + 4-(Phosphonooxy)-threonine -> NADH + CO2 + 3-Amino-2-oxopropyl phosphate in the cytosol. 4-(phosphonooxy)threonine:NAD oxidoreductase (EC 1.1.1.262), encoded by rhj:HZY79_12550 or rhk:Kim5_PC00514.
- dTDPglucose <-> dTDP-galactose in the cytosol. dTDPglucose 4-epimerase (EC 5.1.3.2), encoded by cbi:CLJ_B2293 or tmt:Tmath_0714 or cbi:CLJ_B2909 or cbi:CLJ_B3007.
- 2 H+ + 2 Reducedferredoxin <-> H2 + 2 Oxidizedferredoxin in the cytosol. (FeFe)-hydrogenase (EC 1.12.7.2, 1.12.99.-), encoded by ctc:CTC_02417 or nth:Nther_0884 or eel:EUBELI_01405 or dat:HRM2_26580.
- CO2 + H+ + Succinyl-CoA + Reducedferredoxin <-> CoA + 2-Oxoglutarate + Oxidizedferredoxin in the cytosol. 2-oxoglutarate synthase (EC 1.2.7.3), encoded by cbo:CBO3422 or cbo:CBO3424 or cbo:CBO3421 or cbi:CLJ_B3730.
- H2O2 + Methanol -> Formaldehyde + 2 H2O in the cytosol. Methanol Hydrogen Peroxide Oxidoreductase (EC 1.11.1.21, 1.11.1.6, 1.11.1.7), encoded by rsa:RSal33209_0845 or cbv:U729_265.
- Adenosine 3-5-bisphosphate + H2O -> Phosphate + AMP in the cytosol. 3'(2'),5'-BISPHOSPHATE-NUCLEOTIDASE-RXN (EC 3.1.3.7), encoded by cbi:CLJ_B2834 or dal:Dalk_2742 or cbi:CLJ_B2641 or bgg:CFK41_11260 or cbar:PATL70BA_0083 or kst:KSMBR1_2007 or cbo:CBO0656.
- CTP + tRNA with a 3' cytidine <-> tRNA with a 3' CC + PPi + H+ in the cytosol. CTP:tRNA cytidylyltransferase (EC 2.7.7.72), encoded by cbi:CLJ_B2606 or dai:Desaci_0447 or cno:NT01CX_2031.
- tRNA with a 3' CC + ATP <-> tRNA with a 3' CCA end + PPi + H+ in the cytosol. ATP:tRNA adenylyltransferase (EC 2.7.7.72), encoded by cbi:CLJ_B2606 or dai:Desaci_0447 or cno:NT01CX_2031.
- Aldoxime <-> R-CN + H2O in the cytosol. Acetaldehyde oxime hydro-lyase (EC 4.99.1.5), encoded by noh:G5V57_16060.
- D-Glc-beta-(1->4)-Glc-alpha-1-diphospho-ditrans,octacis-undecaprenol + GDP-mannose <-> D-Man-alpha-(1->3)-D-Glc-beta-(1->4)-D-Glc-alpha-1-diphospho-ditrans,octacis-undecaprenol + GDP in the cytosol. GDP-mannose:D-Glc-beta-(1->4)-Glc-alpha-1-diphospho-ditrans,octacis-undecaprenol 3-alpha-mannosyltransferase (EC 2.4.1.252), encoded by mmb:Mmol_1788.
- Vitamin K + NADH + H+ <-> Reduced Vitamin K + NAD in the cytosol. NADH:(quinone-acceptor) oxidoreductase (EC 1.6.5.2), encoded by dat:HRM2_16600 or mpd:MCP_2752 or mez:Mtc_0686 or tmo:TMO_c0545 or dwd:DSCW_49790 or cbi:CLJ_B0889 or bum:AXG89_36695 or ebt:EBL_c25160.
- Geranylgeranyl diphosphate + NADPH + 5 H+ <-> NADP + Phytyl diphosphate in the cytosol. Geranylgeranyl Reductase, encoded by mbj:KQ51_00171.
- Citrate <-> Isocitrate in the cytosol. Aconitate Hydratase, Glyoxysome (EC 4.2.1.3), encoded by hyf:DTO96_101282 or cbi:CLJ_B0486.
- Cobalt-precorrin 6B + 2 S-Adenosyl-L-methionine <-> Cobalt-precorrin 8 + CO2 + 2 S-Adenosyl-homocysteine + H+ in the cytosol. precorrin-6Y C5,15-methyltransferase (decarboxylating) (EC 2.1.1.132), encoded by nid:NPIRD3C_0321 or cbi:CLJ_B0989 or mif:Metin_0155 or cbi:CLJ_B0987.
- cellobiose 6-phoshate + H2O <-> beta-D-Glucose + beta-D-Glucose 6-phosphate in the cytosol. 6-Phospho-Beta-D-Glucosyl-(1->4)-D-Glucose 6-Phosphoglucohydrolase (EC 3.2.1.86), encoded by cbi:CLJ_B3646 or cbi:CLJ_B1242 or cbb:CLD_1716.
- Monocarboxylic acid amide + H2O <-> NH3 + Carboxylic acid in the cytosol. Monocarboxylic acid amide amidohydrolase (EC 3.5.1.4), encoded by lagg:B0E33_10030.
- 2-Glyceride + H2O <-> Carboxylic acid + H+ + Glycerol in the cytosol. 2-Acylglycerol Acylhydrolase (EC 3.1.1.23), encoded by pfv:Psefu_2713.
- 2 Obtusifoliol + 2 NADPH + 3 O2 -> 2 delta8,14 -Sterol + 2 H2O + 2 NADP + 2 Formate + 4 H+ in the cytosol. Sterol Nadph Oxygen Oxidoreductase 14 Methyl Cleaving, encoded by mah:MEALZ_0770.
- 2 Lanosterol + 2 NADPH + 3 O2 -> 2 4,4-Dimethyl-5alpha-cholesta-8,14,24-trien-3beta-ol + 2 H2O + 2 NADP + 2 Formate + 4 H+ in the cytosol. Lanosterol Nadph Oxygen Oxidoreductase 14 Methyl Cleaving, encoded by mah:MEALZ_0770.
- Purine + Ribose 1-phosphate -> Nebularine + Phosphate in the cytosol. Purine-Nucleoside:Phosphate Ribosyltransferase (EC 2.4.2.1), encoded by cbi:CLJ_B2037.
- Undecaprenyl phosphate alpha-L-Ara4N + kdo2-lipid a <-> alpha-Kdo-(2->4)-alpha-Kdo-(2->6)-[4-P-L-Ara4N]-lipid A + (2Z,6Z,10Z,14Z,18Z,22Z,26Z,30Z,34E,38E)-3,7,11,15,19,23,27,31,35,39,43-undecamethyltetratetraconta-2,6,10,14,18,22,26,30,34,38,42-undecaen-1-yl phosphate in the cytosol. 4-amino-4-deoxy-alpha-L-arabinopyranosyl ditrans,octacis-undecaprenyl phosphate:KDO2-lipid A 4-amino-4-deoxy-alpha-L-arabinopyranosyltransferase (EC 2.4.2.43), encoded by glo:Glov_3427.
- (2Z,6Z,10Z,14Z,18Z,22Z,26Z,30Z,34E,38E)-3,7,11,15,19,23,27,31,35,39,43-undecamethyltetratetraconta-2,6,10,14,18,22,26,30,34,38,42-undecaen-1-yl phosphate + UDP-glucose <-> alpha-D-Glucopyranosyl-diphospho-ditrans,octacis-undecaprenol + UMP in the cytosol. UDP-glucose:ditrans,octacis-undecaprenyl-phosphate glucose phosphotransferase (EC 2.7.8.31), encoded by xtw:AB672_04655 or haer:DU502_05705.
- Lipid IV(A) + Undecaprenyl phosphate alpha-L-Ara4N <-> Lipid IIA + (2Z,6Z,10Z,14Z,18Z,22Z,26Z,30Z,34E,38E)-3,7,11,15,19,23,27,31,35,39,43-undecamethyltetratetraconta-2,6,10,14,18,22,26,30,34,38,42-undecaen-1-yl phosphate in the cytosol. Undecaprenyl Phosphate-Alpha-L-Ara4N Transferase (EC 2.4.2.43), encoded by glo:Glov_3427.
- kdo2-lipid iva + Undecaprenyl phosphate alpha-L-Ara4N <-> 4'-alpha-L-Ara4N-alpha-KDO-(2->4)-alpha-KDO-(2->6)-lipid IVA + (2Z,6Z,10Z,14Z,18Z,22Z,26Z,30Z,34E,38E)-3,7,11,15,19,23,27,31,35,39,43-undecamethyltetratetraconta-2,6,10,14,18,22,26,30,34,38,42-undecaen-1-yl phosphate in the cytosol. Undecaprenyl Phosphate-Alpha-L-Ara4N Transferase (EC 2.4.2.43), encoded by glo:Glov_3427.
- UDP-L-arabinofuranose <-> UDP-L-arabinose in the cytosol. Os03g0599800 protein (EC 5.4.99.30), encoded by cbi:CLJ_B2915.
- 5beta-Cholestane-3alpha,7alpha,26-triol + NAD <-> 3alpha,7alpha-Dihydroxy-5beta-cholestan-26-al + NADH + H+ in the cytosol. rxn03282 (EC 1.1.1.1), encoded by mta:Moth_1911.
- H2O + NAD + 3alpha,7alpha-Dihydroxy-5beta-cholestan-26-al <-> 3alpha,7alpha-Dihydroxy-5beta-cholestanate + NADH + 2 H+ in the cytosol. 3alpha,7alpha-Dihydroxy-5beta-cholestan-26-al:NAD+ oxidoreductase (EC 1.2.1.3), encoded by cbi:CLJ_B1148.
- 3 H2O + NADP + H2S <-> NADPH + 5 H+ + Sulfite in the cytosol. Hydrogen Sulfide Nadp Oxidoreductase, encoded by cbi:CLJ_B1008 or cbi:CLJ_B1010 or cbi:CLJ_B1009 or tsh:Tsac_1655.
- H2S2O3 + O-Acetyl-L-serine + trdrd <-> Sulfite + Acetate + H+ + L-Cysteine + trdox in the cytosol. O3-Acetyl-L-serine acetate-lyase (adding hydrogen sulfide) (EC 2.5.1.47, 2.5.1.49), encoded by cbi:CLJ_B0253 or cbi:CLJ_B0790 or cbi:CLJ_B2062 or cbi:CLJ_B1220 or pfla:Pflav_073950.
- L-Cysteine + O-Succinyl-L-homoserine -> Cystathionine + Succinate + H+ in the cytosol. O-Succinylhomoserine (Thiol)-Lyase (EC 2.5.1.48), encoded by pbj:VN24_07060.
- ATP + L-Tyrosine + L-Cysteine + 1-deoxy-D-xylulose5-phosphate -> 4-Hydroxy-benzylalcohol + H2O + CO2 + PPi + AMP + L-Alanine + 2 H+ + 4-Methyl-5--2-phosphoethyl-thiazole in the cytosol. thiazole phosphate synthesis, no gene assigned.
- 4-Hydroxy-benzylalcohol + NAD -> p-Hydroxybenzaldehyde + NADH + H+ in the cytosol. 4-hydroxy-benzyl-alcohol dehydrogenase, no gene assigned.
- 2'-Deoxyribonucleoside triphosphate + H2O + trdox <-> Ribonucleoside triphosphate + trdrd in the cytosol. 2'-Deoxyribonucleoside Triphosphate:Oxydized-Thioredoxin 2'-Oxidoreductase (EC 1.17.4.2), encoded by aoe:Clos_0452.
- Base Q + tRNA guanine <-> tRNA queuine + Guanine in the cytosol. tRNA-guanine:queuine tRNA-ribosyltransferase (EC 2.4.2.29), encoded by cby:CLM_3473 or psf:PSE_3210.
- 2-Propyn-1-al + H2O + NAD <-> Propynoate + NADH + 2 H+ in the cytosol. 2-Propyn-1-al:NAD+ oxidoreductase (EC 1.2.1.3), encoded by cbi:CLJ_B1148.
- N-Acetyl-beta-D-glucosamine + ATP <-> 2-acetamido-2-deoxy-1-O-phosphonato-alpha-D-glucopyranose + ADP + H+ in the cytosol. ATP:N-acetyl-D-glucosamine 1-phosphotransferase (EC 2.7.1.162), encoded by aak:AA2016_0761 or elb:VO54_02883 or mro:MROS_1678.
- tRNA uridine + C15812 + ATP <-> tRNA containing s2U + C15811 + PPi + AMP in the cytosol. [enzyme]-S-sulfanylcysteine:tRNA-uridine sulfurtransferase(ATP-hydrolysing) (EC 2.8.1.4), encoded by cbi:CLJ_B3159 or cbi:CLJ_B1226 or rxy:Rxyl_1354 or cbi:CLJ_B0167.
- NAD + Dihydrolipoamide <-> NADH + H+ + Lipoamide in the cytosol. Dihydrolipoamide Dehydrogenase (EC 1.8.1.4), encoded by cbi:CLJ_B0772 or cbi:CLJ_B1743.
- Lipoamide + Pyruvate + H+ -> CO2 + S-Acetyldihydrolipoamide in the cytosol. PYRUVATEDECARB-RXN (EC 1.2.4.1), encoded by lsz:JCM16776_1646 or leo:AMK43_02720.
- H+ + 3-Methyl-2-oxobutanoate + Lipoamide -> S-(2-Methylpropionyl)-dihydrolipoamide + CO2 in the cytosol. 3-Methyl-2-Oxobutanoate:Lipoamide Oxidoreductase(Decarboxylating And Acceptor-2-Methylpropanoylating) (EC 1.2.4.4), encoded by vbs:EGM51_15505 or phm:PSMK_10410.
- 2-Oxo-3-methylvalerate + H+ + Lipoamide <-> S-(2-Methylbutanoyl)-dihydrolipoamide + CO2 in the cytosol. 2-oxoisovalerate dehydrogenase, putative / 3-methyl-2-oxobutanoate dehydrogenase, putative / branched-chain alpha-keto acid dehydrogenase E1 alpha subunit, putative (EC 1.2.4.4), encoded by vbs:EGM51_15505 or phm:PSMK_10410.
- [Protein]-L-serine + UDP-N-acetylglucosamine <-> [Protein]-3-O-(N-acetyl-D-glucosaminyl)-L-serine + UDP in the cytosol. UDP-N-acetyl-D-glucosamine:protein-O-beta-N-acetyl-D-glucosaminyl transferase (EC 2.4.1.255), encoded by aba:Acid345_4728.
- 2-Dehydro-D-galactonate + NADP <-> 2,5-diketo-D-gluconate + NADPH + H+ in the cytosol. 2-dehydro-L-idonate:NADP+ 5-oxidoreductase (EC 1.1.1.274), encoded by aoi:AORI_1950.
- H2O + 2 NAD + L-Histidinol <-> 2 NADH + 3 H+ + L-Histidine in the cytosol. Histidinol dehydrogenase (EC 1.1.1.23), encoded by cbi:CLJ_B1674.
- H+ + 5 PRPP + 3 Quinolinate -> 6 PPi + 13 CO + 3 Nicotinate ribonucleotide in the cytosol. Nicotinate Nucleotide Pyrophosphate Phosphoribosyltransferase Carboxylating, encoded by cbo:CBO1447.
- H2O + ATP + Selenomethionine <-> Se-Adenosylselenomethionine + Phosphate + PPi + H+ in the cytosol. Atp:L-Selenomethione S-Adenosyltransferase (EC 2.5.1.6), encoded by cbi:CLJ_0017 or cbi:CLJ_B0212.
- Cyanoglycoside + H2O <-> Cyanohydrin + D-Glucose in the cytosol. Cyanoglycoside glucohydrolase (EC 3.2.1.21), encoded by noa:BKM31_32915.
- Dehydroferreirin + NADPH + 2 H+ <-> Ferreirin + NADP in the cytosol. ferreirin:NADP+ oxidoreductase (EC 1.3.1.45), encoded by kbs:EPA93_09320.
- L-Glutamine + Chorismate -> Pyruvate + L-Glutamate + H+ + ABEE in the cytosol. para-aminobenzoate synthetase component II, no gene assigned.
- 0.005 BIOT + 0.005 PAN + 0.005 Pyridoxol + 0.005 Folate + 0.005 Nicotinamide + 0.005 ABEE + 0.005 Riboflavin + 0.005 Thiamin + 0.005 Co2+ + 0.005 Mn2+ + 0.005 Mg + 0.005 Na+ + 0.005 Ca2+ + 0.005 Fe2+ + 0.005 K+ + 0.005 Cl- + 0.005 Acetyl-CoA + 0.0005 CoA + 0.0005 FAD + 0.005 NAD + 0.005 NADH + 0.005 NADP + 0.005 NADPH + 0.005 ATP + 0.005 ADP + 0.5 Phosphate + 0.005 PPi + 0.005 GTP + 0.005 GDP -> Cofactor Pool in the cytosol. Cofactor Pool, no gene assigned.
- NADPH + NH3 + 2 H+ + tetrahydrodipicolinate -> NADP + meso-2,6-Diaminopimelate in the cytosol. diaminopimelate dehydrogenase, no gene assigned.
- Undecaprenyl-diphospho-N-acetylmuramoyl-(N-acetylglucosamine)-L-alanyl-gamma-D-glutamyl-L-lysyl-D-alanyl-D-alanine + Undecaprenyl-diphospho-N-acetylmuramoyl--N-acetylglucosamine-L-ala-D-glu-meso-2-6-diaminopimeloyl-D-ala-D-ala + 4 ATP + H2O -> generic peptidoglycan (mass) + Bactoprenyl diphosphate + 0.5 D-Alanine + 4 ADP + 4 Phosphate in the cytosol. Peptidoglycan synthesis, no gene assigned.
- 0.05 Teichoic acid + 1.5 generic peptidoglycan (mass) -> Cell Wall polymer in the cytosol. Gram positive cell wall biosynthesis, no gene assigned.
- 2 H2O + ATP + 10-Formyltetrahydrofolate -> O2 + ADP + Phosphate + H+ + 5-Methyltetrahydrofolate in the cytosol. 5-formyltetrahydrofolate cyclo-ligase, no gene assigned.
- 16 NADPH + 15 H+ + Acetoacetyl-ACP + 7 Malonyl-acyl-carrierprotein- -> Octadecanoyl-ACP + 8 H2O + 16 NADP + 7 CO2 + 7 ACP in the cytosol. Fatty Acid Biosynthesis (N-C18:0), no gene assigned.
- 1-octadecanoyl-sn-glycerol 3-phosphate + 2 H+ + Octadecanoyl-ACP -> 1,2-dioctadecanoyl-sn-glycerol 3-phosphate + ACP in the cytosol. 1-octadecanoyl-sn-glycerol 3-phosphate O-acyltransferase (n-C18:0) (EC 2.3.1.51), no gene assigned.
- CTP + 1,2-dioctadecanoyl-sn-glycerol 3-phosphate -> CDP-1,2-dioctadecanoylglycerol + PPi + H+ in the cytosol. CDP-diacylglycerol synthetase (n-C18:0) (EC 2.7.7.41), no gene assigned.
- Glycerol-3-phosphate + CDP-1,2-dioctadecanoylglycerol -> CMP + Phosphatidylglycerophosphate dioctadecanoyl in the cytosol. Phosphatidylglycerol synthase (n-C18:0) (EC 2.7.8.5), no gene assigned.
- Phosphatidylglycerophosphate dioctadecanoyl + H2O -> Phosphate + H+ + Phosphatidylglycerol dioctadecanoyl in the cytosol. phosphatidylglycerol phosphate phosphatase (n-C18:0) (EC 3.1.3.27), no gene assigned.
- 0.005 Phosphatidylglycerophosphate ditetradecanoyl + 0.005 Phosphatidylglycerophosphate dihexadecanoyl + 0.005 Phosphatidylglycerol dioctadecanoyl + 0.005 Diglucosyl-1,2 dipalmitoylglycerol + 0.005 Diglucosyl-1,2 dimyristoylglycerol + 0.005 Monoglucosyl-1,2 dimyristoylglycerol + 0.005 Monoglucosyl-1,2 dipalmitoylglycerol -> Lipid in the cytosol. Lipid composition, no gene assigned.
- H+ + Glycerol-3-phosphate + Octadecanoyl-ACP -> ACP + 1-octadecanoyl-sn-glycerol 3-phosphate in the cytosol. glycerol-3-phosphate acyltransferase (C18:0) (EC 2.3.1.15), no gene assigned.
- H2O + NAD + AIR -> NADH + 2 Formate + 3 H+ + 4-Amino-5-phosphomethyl-2-methylpyrimidine in the cytosol. 4-amino-2-methyl-5-phosphomethylpyrimidine synthetase, no gene assigned.
- Glycerol-3-phosphate + Myristoyl-ACP -> ACP + 1-tetradecanoyl-sn-glycerol 3-phosphate in the cytosol. glycerol-3-phosphate acyltransferase (C14:0) (EC 2.3.1.15), no gene assigned.
- 1-tetradecanoyl-sn-glycerol 3-phosphate + H+ + Myristoyl-ACP -> 1,2-ditetradecanoyl-sn-glycerol 3-phosphate + ACP in the cytosol. 1-tetradecanoyl-sn-glycerol 3-phosphate O-acyltransferase (n-C14:0) (EC 2.3.1.51), no gene assigned.
- 1,2-ditetradecanoyl-sn-glycerol 3-phosphate + H2O -> 1,2-Diacyl-sn-glycerol ditetradecanoyl + Phosphate + H+ in the cytosol. Phosphatidate phosphatase (n-C14:0) (EC 3.1.3.4), no gene assigned.
- UDP-glucose + 1,2-Diacyl-sn-glycerol ditetradecanoyl -> UDP + Monoglucosyl-1,2 dimyristoylglycerol in the cytosol. myristoyl-UDP-glucosyltransferase (monoglucosyl), no gene assigned.
- UDP-glucose + Monoglucosyl-1,2 dimyristoylglycerol -> UDP + Diglucosyl-1,2 dimyristoylglycerol in the cytosol. myristoyl-UDP-glucosyltransferase (diglucosyl), no gene assigned.
- CTP + 1,2-ditetradecanoyl-sn-glycerol 3-phosphate -> CDP-1,2-ditetradecanoylglycerol + PPi + H+ in the cytosol. CDP-diacylglycerol synthetase (n-C14:0) (EC 2.7.7.41), no gene assigned.
- Glycerol-3-phosphate + CDP-1,2-ditetradecanoylglycerol -> CMP + Phosphatidylglycerophosphate ditetradecanoyl in the cytosol. Phosphatidylglycerol synthase (n-C14:0) (EC 2.7.8.5), no gene assigned.
- H+ + Glycerol-3-phosphate + Palmitoyl-CoA -> CoA + 1-hexadecanoyl-sn-glycerol 3-phosphate in the cytosol. Glycerol-3-Phosphate: Acyl-Coa Acyltransferase (16:0) (EC 2.3.1.15), no gene assigned.
- 1-hexadecanoyl-sn-glycerol 3-phosphate + Palmitoyl-CoA -> CoA + 1,2-dihexadecanoyl-sn-glycerol 3-phosphate in the cytosol. palmitoyl-1-acylglycerol-3-phosphate O-acyltransferase (EC 2.3.1.51), no gene assigned.
- 1,2-dihexadecanoyl-sn-glycerol 3-phosphate + H2O -> Phosphate + H+ + 1,2-Diacyl-sn-glycerol dihexadecanoyl in the cytosol. Phosphatidate phosphatase (n-C16:0) (EC 3.1.3.4), no gene assigned.
- 1,2-Diacyl-sn-glycerol dihexadecanoyl + UDP-glucose -> Monoglucosyl-1,2 dipalmitoylglycerol + UDP in the cytosol. palmitoyl-UDP-glucosyltransferase (monoglucosyl), no gene assigned.
- UDP-glucose + Monoglucosyl-1,2 dipalmitoylglycerol -> UDP + Diglucosyl-1,2 dipalmitoylglycerol in the cytosol. palmitoyl-UDP-glucosyltransferase (diglucosyl), no gene assigned.
- CTP + 1,2-dihexadecanoyl-sn-glycerol 3-phosphate -> CDP-1,2-dihexadecanoylglycerol + PPi + H+ in the cytosol. CDP-diacylglycerol synthetase (n-C16:0) (EC 2.7.7.41), no gene assigned.
- Glycerol-3-phosphate + CDP-1,2-dihexadecanoylglycerol -> CMP + Phosphatidylglycerophosphate dihexadecanoyl in the cytosol. Phosphatidylglycerol synthase (n-C16:0) (EC 2.7.8.5), no gene assigned.
- dATP + 0.5 dCTP + TTP + 0.5 dGTP + 4 ATP + H2O -> DNA replication + 4 ADP + 4 Phosphate + PPi in the cytosol. DNA replication, no gene assigned.
- 0.5 CTP + 0.5 UTP + 2 ATP + 0.5 GTP + H2O -> RNA transcription + 2 ADP + 2 Phosphate + PPi in the cytosol. RNA transcription, no gene assigned.
- N-Acetyl-beta-D-mannosaminyl-1,4-N-acetyl-D- glucosaminyldiphosphoundecaprenol + CDPglycerol -> CMP + Teichoic acid in the cytosol. Teichoic acid biosynthesis, no gene assigned.
- H2O + NADP + 6 H+ + alpha-Tolualdehyde -> NADPH + octanoate in the cytosol. Aldehyde Dehydrogenase [Nad(P)+] (EC 1.2.1.5), no gene assigned.
- D-Ribose -> beta-D-Ribofuranose in the cytosol. rxn43519_c, no gene assigned.
- Adenylylselenate + ATP <-> 3'-Phosphoadenylylselenate + ADP + H+ in the cytosol. ATP:adenylylsulfate 3'-phosphotransferase (EC 2.7.1.25), encoded by brk:CWS35_01960 or ahu:A6A40_03165 or ctyk:CTK_C12920 or pmob:HG718_01310 or nmv:NITMOv2_0338 or rhz:RHPLAN_51790 or bsym:CIT39_26695 or nio:NITINOP_1277 or cer:RGRSB_0127.
- Carboxybiotin-carboxyl-carrier protein + Acetyl-CoA <-> Malonyl-CoA + Holo-[carboxylase] in the cytosol. Acetyl-Coa Carboxylase (Biotin-Dependent) (EC 6.4.1.2), encoded by cbi:CLJ_B3924 or cbi:CLJ_B3923.
- 14 NADPH + Acetyl-CoA + 20 H+ + 7 Malonyl-CoA -> 6 H2O + 14 NADP + 8 CoA + 7 CO2 + Palmitate in the cytosol. B-Ketoacyl Synthetase (Palmitate, N-C16:0), no gene assigned.
- ATP + H2CO3 + Holo-[carboxylase] <-> ADP + Phosphate + H+ + Carboxybiotin-carboxyl-carrier protein in the cytosol. biotin carboxylase (EC 6.3.4.14), encoded by cbi:CLJ_B3925.
- 2 Cytochrome c3+ + AMP + Selenite <-> 2 Cytochrome c2+ + Adenylylselenate in the cytosol. AMP,sulfite:(acceptor) oxidoreductase (EC 1.8.99.2), encoded by csc:Csac_1641.
- O2 + 4 H+ + 4 Cytochrome c2+ <-> 2 H2O + 4 Cytochrome c3+ in the cytosol. Cytochrome C Oxidase (EC 1.7.2.1, 1.9.3.1), encoded by hhy:Halhy_4875.

Genes: nap:C3L23_05350, gur:Gura_1886, dav:DESACE_07545, cck:Ccar_23495, mmh:Mmah_1021, geb:GM18_1190, cale:FDN13_13375, hyo:NNO_1164, mpur:MARPU_11275, pfla:Pflav_040780, dto:TOL2_C16530, pdc:CDIF630_00650, wsu:WS0414, mzi:HWN40_06070, pek:FFJ24_001360, arc:ABLL_1602, psuu:Psuf_074940, gen:GM3709_169, ank:AnaeK_3557, caby:Cabys_1654, mzi:HWN40_08825, slr:L21SP2_2865, mev:Metev_1159, cad:Curi_c28900, mzi:HWN40_09105, dba:Dbac_1483, mbd:MEBOL_005078, sua:Saut_1873, msj:MSSAC_2753, ddf:DEFDS_0225, gba:J421_2715, mfz:AOB57_012800, wsu:WS0344, kal:KALB_2852, pht:BLM14_10260, csq:CSCA_1944, daf:Desaf_1648, kst:KSMBR1_1896, pxv:FXF36_07865, gfe:Gferi_25545, tjr:TherJR_1765, mbak:MSBR3_0584, aab:A4R43_11530, cbi:CLJ_B1535, cdrk:B9W14_03280, ceu:A7L45_08425, csq:CSCA_5254, carg:RSJ17_10895, cbi:CLJ_B3740, cld:CLSPO_c13440, cbol:CGC65_22710, dhd:Dhaf_4849, ctet:BN906_02294, cchv:BTM20_02920, cbf:CLI_3070, ccoh:SAMEA4530647_1017, ctyk:CTK_C04630, cfm:BJL90_03590, aur:HMPREF9243_1865, cbi:CLJ_B3751, csq:CSCA_3996, micg:GJV80_20440, cno:NT01CX_2157, aft:BBF96_02750, cbo:CBO3111, baci:B1NLA3E_18355, cdrk:B9W14_25140, cld:CLSPO_c22840, roc:HF520_02550, cbi:CLJ_B3377, cbo:CBO1751, cbi:CLJ_B3376, cpo:COPRO5265_1143, cbi:CLJ_B2050, cbi:CLJ_B3176, cbi:CLJ_B3094, bcl:ABC1351, cck:Ccar_03265, cbb:CLD_2469, ctc:CTC_01537, cbb:CLD_3235, cdrk:B9W14_18950, cbi:CLJ_B0252, cby:CLM_1682, cbj:H04402_03111, cno:NT01CX_0649, pmu:PM0775, fbl:Fbal_0446, rhj:HZY79_12550, rhk:Kim5_PC00514, brk:CWS35_01960, ahu:A6A40_03165, ctyk:CTK_C12920, pmob:HG718_01310, nmv:NITMOv2_0338, rhz:RHPLAN_51790, bsym:CIT39_26695, nio:NITINOP_1277, cer:RGRSB_0127, cbi:CLJ_B2293, tmt:Tmath_0714, cbi:CLJ_B2909, cbi:CLJ_B3007, ctc:CTC_02417, nth:Nther_0884, eel:EUBELI_01405, dat:HRM2_26580, rsa:RSal33209_0845, cbv:U729_265, cbi:CLJ_B2834, dal:Dalk_2742, cbi:CLJ_B2641, bgg:CFK41_11260, cbar:PATL70BA_0083, kst:KSMBR1_2007, cbo:CBO0656, pbj:VN24_07060, cbi:CLJ_B0253, cbi:CLJ_B0790, cbi:CLJ_B2062, cbi:CLJ_B1220, pfla:Pflav_073950, cbi:CLJ_B2606, dai:Desaci_0447, cno:NT01CX_2031, scot:HBA18_16695, salh:HMF8227_02526, zdf:AN401_00140, sks:FCN78_13890, psm:PSM_A1198, mad:HP15_p187g91, amal:I607_15875, aoe:Clos_0452, noh:G5V57_16060, mmb:Mmol_1788, dat:HRM2_16600, mpd:MCP_2752, mez:Mtc_0686, tmo:TMO_c0545, dwd:DSCW_49790, cbi:CLJ_B0889, bum:AXG89_36695, ebt:EBL_c25160, mbj:KQ51_00171, cbi:CLJ_B3924, cbi:CLJ_B3923, hyf:DTO96_101282, cbi:CLJ_B0486, nid:NPIRD3C_0321, cbi:CLJ_B0989, mif:Metin_0155, cbi:CLJ_B0987, cbi:CLJ_B3646, cbi:CLJ_B1242, cbb:CLD_1716, lagg:B0E33_10030, cbi:CLJ_B3925, mah:MEALZ_0770, xtw:AB672_04655, haer:DU502_05705, lsz:JCM16776_1646, leo:AMK43_02720, cbi:CLJ_B2037, glo:Glov_3427, cbi:CLJ_B2915, mta:Moth_1911, cbi:CLJ_B1008, cbi:CLJ_B1010, cbi:CLJ_B1009, tsh:Tsac_1655, vbs:EGM51_15505, phm:PSMK_10410, cby:CLM_3473, psf:PSE_3210, cbi:CLJ_B1148, csc:Csac_1641, aak:AA2016_0761, elb:VO54_02883, mro:MROS_1678, hhy:Halhy_4875, cbi:CLJ_B3159, cbi:CLJ_B1226, rxy:Rxyl_1354, cbi:CLJ_B0167, cbo:CBO3422, cbo:CBO3424, cbo:CBO3421, cbi:CLJ_B3730, cbi:CLJ_B0772, cbi:CLJ_B1743, aba:Acid345_4728, aoi:AORI_1950, cbi:CLJ_B1674, cbo:CBO1447, cbi:CLJ_0017, cbi:CLJ_B0212, pfv:Psefu_2713, noa:BKM31_32915, kbs:EPA93_09320